P1_B12 (Mvgnu/glyclact): Aromatic Compound degradation
Organism: an organism or community that the file does not name
7 reactions.
The model file names no subsystems; reactions are grouped by the subsystem or pathway that their identifiers have in BiGG, VMH, KEGG or MetaCyc, so a group may be only a fragment of its pathway.

1. Benzyl alcohol dehydrogenase, EC 1.1.1.1, 1.1.1.21, 1.1.1.90
   Benzyl alcohol + Nicotinamide adenine dinucleotide ⇌ Benzaldehyde + H+ + Nicotinamide adenine dinucleotide - reduced  (cytosol)

2. Benzylsuccinate synthase, EC 4.1.99.11
   Fumarate + Toluene ⇌ Benzylsuccinate  (cytosol)

3. Benzylsuccinate CoA-transferase, EC 2.8.3.15
   Benzylsuccinate + Succinyl-CoA ⇌ Benzylsuccinyl-CoA + Succinate  (cytosol)

4. Benzylsuccinyl-CoA dehydrogenase
   Benzylsuccinyl-CoA + Flavin adenine dinucleotide oxidized ⇌ Flavin adenine dinucleotide reduced + E-Phenylitaconyl-CoA  (cytosol)

5. Phenylitaconyl-CoA hydratase, EC 4.2.1.-
   H2O + E-Phenylitaconyl-CoA ⇌ (Hydroxymethylphenyl)succinyl-CoA  (cytosol)

6. 2-[hydroxy(phenyl)methyl]-succinyl-CoA dehydrogenase
   (Hydroxymethylphenyl)succinyl-CoA + Nicotinamide adenine dinucleotide ⇌ H+ + Nicotinamide adenine dinucleotide - reduced + O-Succinylbenzoyl-CoA  (cytosol)

7. P-cresol methylhydroxylase / 4-hydroxybenzyl alcohol dehydrogenase(membrane bound, enzyme)
   4-Hydroxy-benzyl alcohol [periplasm] + Menaquinone 8 [cytosol] → 4-Hydroxybenzaldehyde [periplasm] + Menaquinol 8 [cytosol]